Lysine biosynthesis in Limosilactobacillus reuteri SD2112
Subsystem of Lactobacillus reuteri SD2112 (Tjmoutinho/Lactobacillus), a genome-scale metabolic model of Limosilactobacillus reuteri SD2112. It holds 7 reactions and 4 genes.
The model file names no subsystems; reactions are grouped by the subsystem or pathway that their identifiers have in BiGG, VMH, KEGG or MetaCyc, so a group may be only a fragment of its pathway.

1. N6-Acetyl-LL-2,6-diaminoheptanedioate amidohydrolase (rxn01972_c), EC 3.5.1.47
   H2O + N-acetyl-LL-2,6-diaminopimelate ⇌ Acetate + LL-2,6-Diaminopimelate  (cytosol)
   Genes: 491077_._3_._peg_._811

2. LL-2,6-Diaminoheptanedioate 2-epimerase (rxn01974_c), EC 5.1.1.7
   LL-2,6-Diaminopimelate ⇌ meso-2,6-Diaminopimelate  (cytosol)
   Genes: 491077_._3_._peg_._807

3. meso-2,6-diaminoheptanedioate carboxy-lyase (L-lysine-forming) (rxn00313_c), EC 4.1.1.20
   H+ + meso-2,6-Diaminopimelate ⇌ CO2 + L-Lysine  (cytosol)
   Genes: 491077_._3_._peg_._809

4. UDP-N-acetylmuramoyl-L-alanyl-D-glutamate:(L)-meso-2,6-diaminoheptanedioate gamma-ligase (ADP-forming) (rxn02011_c), EC 6.3.2.13
   ATP + meso-2,6-Diaminopimelate + UDP-N-acetylmuramoyl-L-alanyl-D-glutamate → ADP + Phosphate + H+ + UDP-N-acetylmuramoyl-L-alanyl-D-gamma-glutamyl-meso-2-6-diaminopimelate  (cytosol)

5. UDP-N-acetylmuramoyl-L-alanyl-D-glutamyl-meso-2,6-diaminoheptanedioate:D-alanyl-D-alanine ligase(ADP-forming) (rxn03164_c), EC 6.3.2.10, 6.3.2.15
   ATP + Ala-Ala + UDP-N-acetylmuramoyl-L-alanyl-D-gamma-glutamyl-meso-2-6-diaminopimelate → ADP + Phosphate + H+ + UDP-N-acetylmuramoyl-L-alanyl-D-glutamyl-6-carboxy-L-lysyl-D-alanyl- D-alanine  (cytosol)

6. rxn03012 (rxn03012_c), EC 3.5.99.-
   L-2-Amino-6-oxopimelate → H2O + H+ + tetrahydrodipicolinate  (cytosol)

7. Acetyl-CoA:L-2,3,4,5-tetrahydrodipicolinate N2-acetyltransferase (rxn03030_c), EC 2.3.1.89
   H2O + Acetyl-CoA + tetrahydrodipicolinate ⇌ CoA + L-2-Acetamido-6-oxopimelate  (cytosol)
   Genes: 491077_._3_._peg_._810

Genes: 491077_._3_._peg_._810, 491077_._3_._peg_._807, 491077_._3_._peg_._811, 491077_._3_._peg_._809